# Cardiolipin Biosynthesis CL(10:0/i-22:0/i-22:0/24:0) (SMP0606007)

Organism: Rattus norvegicus
Category: Metabolite Pathway / Metabolic
Propagated by homology from SMP0182404

## Summary
Cardiolipin (CL) is an important component of the inner mitochondrial membrane where it constitutes about 20% of the total lipid composition. It is essential for the optimal function of numerous enzymes that are involved in mitochondrial energy metabolism (Wikipedia). Cardiolipin biosynthesis occurs mainly in the mitochondria, but there also exists an alternative synthesis route for CDP-diacylglycerol that takes place in the endoplasmic reticulum. This second route may supplement this pathway. All membrane-localized enzymes are coloured dark green in the image. First, dihydroxyacetone phosphate (or glycerone phosphate) from glycolysis is used by the cytosolic enzyme glycerol-3-phosphate dehydrogenase [NAD(+)] to synthesize sn-glycerol 3-phosphate. Second, the mitochondrial outer membrane enzyme glycerol-3-phosphate acyltransferase esterifies an acyl-group to the sn-1 position of sn-glycerol 3-phosphate to form 1-acyl-sn-glycerol 3-phosphate (lysophosphatidic acid or LPA). Third, the enzyme 1-acyl-sn-glycerol-3-phosphate acyltransferase converts LPA into phosphatidic acid (PA or 1,2-diacyl-sn-glycerol 3-phosphate) by esterifying an acyl-group to the sn-2 position of the glycerol backbone. PA is then transferred to the inner mitochondrial membrane to continue cardiolipin synthesis. Fourth, magnesium-dependent phosphatidate cytidylyltransferase catalyzes the conversion of PA into CDP-diacylglycerol. Fifth, CDP-diacylglycerol--glycerol-3-phosphate 3-phosphatidyltransferase synthesizes phosphatidylglycerophosphate (PGP). Sixth, phosphatidylglycerophosphatase and protein-tyrosine phosphatase dephosphorylates PGP to form phosphatidylglycerol (PG). Last, cardiolipin synthase catalyzes the synthesis of cardiolipin by transferring a phosphatidyl group from a second CDP-diacylglycerol to PG. It requires a divalent metal cation cofactor.

## References
PMID 15057822, PMID 22673903, PMID 15489334, PMID 15632090